Cardiolipin Biosynthesis CL(22:5(4Z,7Z,10Z,13Z,16Z)/22:5(4Z,7Z,10Z,13Z,16Z)/18:2(9Z,12Z)/18:2(9Z,12Z)) (SMP0340742)

Organism: Mus musculus
Category: Metabolite Pathway / Metabolic

Description
Cardiolipin (CL) is an important component of the inner mitochondrial membrane where it constitutes about 20% of the total lipid composition. It is essential for the optimal function of numerous enzymes that are involved in mitochondrial energy metabolism (Wikipedia). Cardiolipin biosynthesis occurs mainly in the mitochondria, but there also exists an alternative synthesis route for CDP-diacylglycerol that takes place in the endoplasmic reticulum. This second route may supplement this pathway. All membrane-localized enzymes are coloured dark green in the image. First, dihydroxyacetone phosphate (or glycerone phosphate) from glycolysis is used by the cytosolic enzyme glycerol-3-phosphate dehydrogenase [NAD(+)] to synthesize sn-glycerol 3-phosphate. Second, the mitochondrial outer membrane enzyme glycerol-3-phosphate acyltransferase esterifies an acyl-group to the sn-1 position of sn-glycerol 3-phosphate to form 1-acyl-sn-glycerol 3-phosphate (lysophosphatidic acid or LPA). Third, the enzyme 1-acyl-sn-glycerol-3-phosphate acyltransferase converts LPA into phosphatidic acid (PA or 1,2-diacyl-sn-glycerol 3-phosphate) by esterifying an acyl-group to the sn-2 position of the glycerol backbone. PA is then transferred to the inner mitochondrial membrane to continue cardiolipin synthesis. Fourth, magnesium-dependent phosphatidate cytidylyltransferase catalyzes the conversion of PA into CDP-diacylglycerol. Fifth, CDP-diacylglycerol--glycerol-3-phosphate 3-phosphatidyltransferase synthesizes phosphatidylglycerophosphate (PGP). Sixth, phosphatidylglycerophosphatase and protein-tyrosine phosphatase dephosphorylates PGP to form phosphatidylglycerol (PG). Last, cardiolipin synthase catalyzes the synthesis of cardiolipin by transferring a phosphatidyl group from a second CDP-diacylglycerol to PG. It requires a divalent metal cation cofactor.

References
PMID 3027100, PMID 3755721, PMID 3015943, PMID 1721057, PMID 16682971, PMID 16141072